Path2Models BMID000000140675: Amino sugar and nucleotide sugar metabolism
Organism: Bacillus anthracis str. Ames
32 reactions and 31 genes.
The model assigns no subsystems; reactions are grouped by the KEGG pathway of their KEGG reaction, so a group may be only a fragment of its pathway. Arrows are two-way because the pipeline did not curate directions.

- UDP-D-glucose(2-) <-> UDP-alpha-D-galactose in the intracellular. UDP-glucose 4-epimerase (EC 5.1.3.2), encoded by BA_0507 or BA_5505 or BA_5700.
- H2O + UDP-N-acetyl-alpha-D-glucosamine(2-) <-> H(+) + UDP + N-acetyl-alpha-D-mannosamine in the intracellular. UDP-N-acetyl-D-glucosamine 2-epimerase (EC 3.2.1.-, 3.2.1.183, 5.1.3.14), encoded by BA_5433 or BA_5509.
- H2O + N-acetyl-D-glucosamine 6-phosphate <-> acetate + 2-ammonio-2-deoxy-D-glucopyranose 6-phosphate(1-) in the intracellular. N-Acetyl-D-glucosamine-6-phosphate amidohydrolase (EC 3.5.1.25), encoded by BA_4274.
- L-glutamine zwitterion + beta-D-fructofuranose 6-phosphate(2-) <-> 2-ammonio-2-deoxy-D-glucopyranose 6-phosphate(1-) + L-glutamate in the intracellular. L-glutamine:D-fructose-6-phosphate isomerase (deaminating) (EC 2.6.1.16), encoded by BA_0159 or BA_4273.
- H2O + 2-ammonio-2-deoxy-D-glucopyranose 6-phosphate(1-) <-> NH4(+) + beta-D-fructofuranose 6-phosphate(2-) in the intracellular. D-glucosamine-6-phosphate aminohydrolase (ketol isomerizing) (EC 3.5.99.6), encoded by BA_4273 or BA_0159.
- beta-D-fructofuranose 6-phosphate(2-) <-> alpha-D-glucose 6-phosphate(2-) in the intracellular. alpha-D-Glucose 6-phosphate ketol-isomerase (EC 5.3.1.9), encoded by BA_5130.
- 2 H(+) + alpha-D-glucose 6-phosphate(2-) + Protein histidine <-> D-glucopyranose + Protein N(pi)-phospho-L-histidine in the intracellular. Protein-N(pai)-phosphohistidine:sugar N(pai)-phosphotransferase (EC 2.7.1.69), encoded by BA_0372 or BA_5563.
- 2 H(+) + N-acetyl-beta-muramate 6-phosphate + Protein histidine <-> N-acetylmuramate + Protein N(pi)-phospho-L-histidine in the intracellular. Protein-N(pai)-phosphohistidine:sugar N(pai)-phosphotransferase (EC 2.7.1.69), encoded by BA_5563.
- 2 H(+) + 2-ammonio-2-deoxy-D-glucopyranose 6-phosphate(1-) + Protein histidine <-> 2-ammonio-2-deoxy-D-glucopyranose + Protein N(pi)-phospho-L-histidine in the intracellular. Protein-N(pai)-phosphohistidine:sugar N(pai)-phosphotransferase (EC 2.7.1.69), encoded by BA_4269.
- 2 H(+) + N-acetyl-D-glucosamine 6-phosphate + Protein histidine <-> N-acetyl-D-glucosamine + Protein N(pi)-phospho-L-histidine in the intracellular. Protein-N(pai)-phosphohistidine:sugar N(pai)-phosphotransferase (EC 2.7.1.69), encoded by BA_0501.
- H2O + chitin <-> N-acetyl-D-glucosamine + chitin in the intracellular. D-Mannitol:NAD+ 2-oxidoreductase (EC 3.2.1.14), encoded by BA_0385 or BA_3854.
- H2O + chitin <-> N-acetyl-D-glucosaminide + chitin in the intracellular. [1,4-(N-Acetyl-beta-D-glucosaminyl)]n glycanohydrolase (EC 3.2.1.14), encoded by BA_0385 or BA_3854.
- alpha-D-glucose 6-phosphate(2-) <-> alpha-D-glucose 1-phosphate(2-) in the intracellular. alpha-D-Glucose 1-phosphate 1,6-phosphomutase (EC 5.4.2.10, 5.4.2.2, 5.4.2.5, 5.4.2.6, 5.4.2.8), encoded by BA_5153.
- H(+) + diphosphate(3-) + UDP-D-glucose(2-) <-> H(+) + UTP (3-) + alpha-D-glucose 1-phosphate(2-) in the intracellular. UTP:alpha-D-glucose-1-phosphate uridylyltransferase (EC 2.7.7.9), encoded by BA_5152.
- H(+) + ATP + alpha-D-glucose 1-phosphate(2-) <-> diphosphate(3-) + ADP-D-glucose in the intracellular. ATP:alpha-D-glucose-1-phosphate adenylyltransferase (EC 2.7.7.27), encoded by BA_5121 or BA_5122.
- H(+) + GTP + alpha-D-mannose 1-phosphate(2-) <-> diphosphate(3-) + GDP-alpha-D-mannose in the intracellular. GTP:alpha-D-mannose-1-phosphate guanylyltransferase (EC 2.7.7.13), encoded by BA_4491.
- H(+) + GDP-alpha-D-mannose + phosphate <-> H(+) + GDP(2-) + alpha-D-mannose 1-phosphate(2-) in the intracellular. GDP:D-mannose-1-phosphate guanylyltransferase (EC 2.7.7.22), encoded by BA_4491.
- alpha-D-mannose 1-phosphate(2-) <-> D-mannopyranose 6-phosphate(2-) in the intracellular. D-mannose 6-phosphate 1,6-phosphomutase (EC 5.4.2.8), encoded by BA_4491.
- H(+) + diphosphate(3-) + UDP-N-acetyl-alpha-D-glucosamine(2-) <-> H(+) + UTP (3-) + N-acetyl-alpha-D-glucosamine 1-phosphate(2-) in the intracellular. UTP:N-acetyl-alpha-D-glucosamine-1-phosphate uridylyltransferase (EC 2.7.7.23), encoded by BA_0048.
- H(+) + CoA + N-acetyl-alpha-D-glucosamine 1-phosphate(2-) <-> acetyl-CoA(4-) + alpha-D-glucosamine 1-phosphate(1-) in the intracellular. Acetyl-CoA:D-glucosamine-1-phosphate N-acetyltransferase (EC 2.3.1.157), encoded by BA_0048.
- H(+) + CoA + N-acetyl-D-glucosamine 6-phosphate <-> acetyl-CoA(4-) + 2-ammonio-2-deoxy-D-glucopyranose 6-phosphate(1-) in the intracellular. acetyl-CoA:D-glucosamine-6-phosphate N-acetyltransferase (EC 2.3.1.4), encoded by BA_4274.
- alpha-D-glucosamine 1-phosphate(1-) <-> 2-ammonio-2-deoxy-D-glucopyranose 6-phosphate(1-) in the intracellular. D-Glucosamine 1-phosphate 1,6-phosphomutase (EC 5.4.2.10, 5.4.2.2), encoded by BA_0157.
- H(+) + alpha-D-glucose 6-phosphate(2-) + ADP <-> ATP + alpha-D-glucose in the intracellular. ATP:alpha-D-glucose 6-phosphotransferase (EC 2.7.1.1, 2.7.1.2), encoded by BA_4487.
- an oligophosphate + alpha-D-glucose <-> an oligophosphate + alpha-D-glucose 6-phosphate(2-) in the intracellular. Polyphosphate:D-glucose 6-phosphotransferase (EC 2.7.1.63), encoded by BA_4487.
- H(+) + ADP + beta-D-fructofuranose 6-phosphate(2-) <-> beta-D-fructofuranose + ATP in the intracellular. ATP:D-fructose 6-phosphotransferase (EC 2.7.1.1, 2.7.1.4), encoded by BA_0752.
- UDP-N-acetyl-alpha-D-glucosamine(2-) <-> UDP-N-acetyl-alpha-D-mannosamine in the intracellular. UDP-N-acetyl-D-glucosamine 2-epimerase (EC 5.1.3.14), encoded by BA_5433 or BA_5509.
- H2O + 2 NAD(+) + UDP-N-acetyl-alpha-D-mannosamine <-> 3 H(+) + 2 NADH(2-) + UDP-N-acetyl-alpha-D-mannosaminouronate in the intracellular. UDP-N-acetyl-D-mannosamine:NAD+ 1-oxidoreductase (EC 1.1.1.336), encoded by BA_5512.
- H2O + UDP-D-glucose(2-) + 2 NAD(+) <-> 3 H(+) + 2 NADH(2-) + UDP-alpha-D-glucuronate(3-) in the intracellular. UDP-glucose:NAD+ 6-oxidoreductase (EC 1.1.1.22), encoded by BA_5434.
- H(+) + NADH(2-) + UDP-N-acetyl-3-O-(1-carboxylatovinyl)-alpha-D-glucosamine <-> UDP-N-acetyl-alpha-D-muramate + NAD(+) in the intracellular. UDP-N-acetylmuramate:NADP+ oxidoreductase (EC 1.1.1.158), encoded by BA_4048 or BA_5315.
- H(+) + UDP-N-acetyl-3-O-(1-carboxylatovinyl)-alpha-D-glucosamine + NADPH <-> NADP(+) + UDP-N-acetyl-alpha-D-muramate in the intracellular. UDP-N-acetylmuramate:NADP+ oxidoreductase (EC 1.1.1.158), encoded by BA_4048 or BA_5315.
- UDP-N-acetyl-alpha-D-glucosamine(2-) + phosphoenolpyruvate <-> UDP-N-acetyl-3-O-(1-carboxylatovinyl)-alpha-D-glucosamine + phosphate in the intracellular. Phosphoenolpyruvate:UDP-N-acetyl-D-glucosamine 1-carboxyvinyl-transferase (EC 2.5.1.7), encoded by BA_5529 or BA_5578.
- (R)-lactate + N-acetyl-D-glucosamine 6-phosphate <-> N-acetyl-beta-muramate 6-phosphate + H2O in the intracellular. N-acetylmuramate 6-phosphate hydro-lyase (N-acetyl-D-glucosamine 6-phosphate forming) (EC 4.2.1.126), encoded by BA_0822.